One subsystem of bin_101 (msysbio/microbetag), a genome-scale metabolic model of an organism or community that the file does not name: 12 reactions and 12 genes.
The model file names no subsystems; reactions are grouped by the subsystem or pathway that their identifiers have in BiGG, VMH, KEGG or MetaCyc, so a group may be only a fragment of its pathway.

1. L-arginine transport via ABC system, EC 3.6.3.21
   L-Arginine [extracellular space] + ATP [cytosol] + H2O [cytosol] -> ADP [cytosol] + L-Arginine [cytosol] + H+ [cytosol] + Phosphate [cytosol]
   Genes: c_000000006615_12 or c_000000006615_13 or (c_000000006615_12 and c_000000006615_13)

2. L-asparagine transport via ABC system
   L-Asparagine [extracellular space] + ATP [cytosol] + H2O [cytosol] -> ADP [cytosol] + L-Asparagine [cytosol] + H+ [cytosol] + Phosphate [cytosol]
   Genes: c_000000006615_12 or c_000000006615_13

3. Glycine transport via ABC system
   ATP [cytosol] + Glycine [extracellular space] + H2O [cytosol] -> ADP [cytosol] + Glycine [cytosol] + H+ [cytosol] + Phosphate [cytosol]
   Genes: c_000000006615_12 or c_000000006615_13

4. L-lysine transport via ABC system, EC 3.6.3.21
   ATP [cytosol] + H2O [cytosol] + L-Lysine [extracellular space] -> ADP [cytosol] + H+ [cytosol] + L-Lysine [cytosol] + Phosphate [cytosol]
   Genes: c_000000006615_12 or c_000000006615_13

5. NAabc
   ATP [cytosol] + H2O [cytosol] + Sodium [extracellular space] -> ADP [cytosol] + H+ [cytosol] + Sodium [cytosol] + Phosphate [cytosol]
   Genes: c_000000004947_40 or c_000000004947_41

6. NO3abc
   ATP [cytosol] + H2O [cytosol] + Nitrate [extracellular space] -> ADP [cytosol] + H+ [cytosol] + Nitrate [cytosol] + Phosphate [cytosol]
   Genes: c_000000026983_7 or (c_000000026983_11 and c_000000026983_6)

7. PHEabc
   ATP [cytosol] + H2O [cytosol] + L-Phenylalanine [extracellular space] -> ADP [cytosol] + H+ [cytosol] + L-Phenylalanine [cytosol] + Phosphate [cytosol]
   Genes: c_000000006615_12 or c_000000006615_13

8. Raffinose transport via ABC system (import)
   ATP [cytosol] + H2O [cytosol] + Raffinose [extracellular space] -> ADP [cytosol] + H+ [cytosol] + Phosphate [cytosol] + Raffinose [cytosol]
   Genes: c_000000004947_46

9. L-serine transport via ABC system
   ATP [cytosol] + H2O [cytosol] + L-Serine [extracellular space] -> ADP [cytosol] + H+ [cytosol] + Phosphate [cytosol] + L-Serine [cytosol]
   Genes: c_000000006615_12 or c_000000006615_13

10. L-threonine transport via ABC system
   ATP [cytosol] + H2O [cytosol] + L-Threonine [extracellular space] -> ADP [cytosol] + H+ [cytosol] + Phosphate [cytosol] + L-Threonine [cytosol]
   Genes: c_000000006615_12 or c_000000006615_13 or (c_000000004142_14 and c_000000004142_15 and c_000000004142_16 and c_000000004142_17)

11. TRPabc
   ATP [cytosol] + H2O [cytosol] + L-Tryptophan [extracellular space] -> ADP [cytosol] + H+ [cytosol] + Phosphate [cytosol] + L-Tryptophan [cytosol]
   Genes: c_000000006615_12 or c_000000006615_13

12. TYRabc
   ATP [cytosol] + H2O [cytosol] + L-Tyrosine [extracellular space] -> ADP [cytosol] + H+ [cytosol] + Phosphate [cytosol] + L-Tyrosine [cytosol]
   Genes: c_000000006615_12 or c_000000006615_13

Subsystem: ATP-driven transport